SRR9205864.asm1 (Gibbons-Lab/2021_microbiome_course_data): Transport, extracellular
Organism: an organism or community that the file does not name
40 reactions and 34 genes.
The model file names no subsystems; reactions are grouped by the subsystem or pathway that their identifiers have in BiGG, VMH, KEGG or MetaCyc, so a group may be only a fragment of its pathway.

- L Arabinitol [extracellular space] <-> L Arabinitol [cytosol]. L arabinitol transport via passive diffusion, no gene assigned. MetaNetX MNXR95190.
- Acetaldehyde [extracellular space] <-> Acetaldehyde [cytosol]. Acetaldehyde reversible transport, spontaneous (no gene). MetaNetX MNXR95212.
- L-Alanine [extracellular space] + H+ [extracellular space] -> L-Alanine [cytosol] + H+ [cytosol]. L alanine reversible transport via proton symport, encoded by k141_3145_124. Rhea 29443, 29444; MetaNetX MNXR95704.
- L-Alanine [extracellular space] + Sodium [extracellular space] -> L-Alanine [cytosol] + Sodium [cytosol]. Alanine-Sodium symporter, encoded by k141_3145_124 or k141_333_84 or k141_334_42. Rhea 29283, 29284; MetaNetX MNXR95692.
- D Arabinose [extracellular space] <-> D Arabinose [cytosol]. D arabinose reversible transport, no gene assigned. MetaNetX MNXR95912.
- L-Arginine [extracellular space] + H+ [extracellular space] -> L-Arginine [cytosol] + H+ [cytosol]. L arganine reversible transport via proton symport, encoded by k141_333_84. MetaNetX MNXR95953.
- L-Arginine [extracellular space] <-> L-Arginine [cytosol]. ARGtiDF, encoded by k141_333_84. Rhea 32143, 32144; MetaNetX MNXR95951.
- L-Asparagine [extracellular space] + Sodium [extracellular space] -> L-Asparagine [cytosol] + Sodium [cytosol]. L-asparagine transport in via sodium symport, encoded by k141_334_42. MetaNetX MNXR96057.
- ATP [cytosol] + 2 Calcium [cytosol] + H2O [cytosol] -> ADP [cytosol] + 2 Calcium [extracellular space] + H+ [extracellular space] + Phosphate [cytosol]. CAATPS, encoded by k141_2105_21. MetaNetX MNXR96438.
- CO2 [extracellular space] <-> CO2 [cytosol]. CO2 transporter via diffusion, spontaneous (no gene). MetaNetX MNXR96810.
- ATP [cytosol] + Deoxyribose [extracellular space] + H2O [cytosol] -> ADP [cytosol] + Deoxyribose [cytosol] + H+ [cytosol] + Phosphate [cytosol]. Deoxyribose transport via ABC system, encoded by k141_1763_2 and k141_2105_96. MetaNetX MNXR97782.
- H+ [extracellular space] + D-Lactate [extracellular space] -> H+ [cytosol] + D-Lactate [cytosol]. D lactate transport via proton symport, encoded by k141_2757_316. MetaNetX MNXR97838.
- Fe2+ [extracellular space] -> Fe2+ [cytosol]. Iron  II  transport, encoded by k141_2757_306 or k141_2757_446 or k141_3691_237 or k141_578_188 or k141_75_2. Rhea 28486, 28487; MetaNetX MNXR99505.
- Glycolaldehyde [extracellular space] <-> Glycolaldehyde [cytosol]. Glycoaldehydye reversible transport, no gene assigned. MetaNetX MNXR100061.
- D-Glucose [extracellular space] + H+ [extracellular space] -> D-Glucose [cytosol] + H+ [cytosol]. D-glucose transport in via proton symport, encoded by k141_2757_164 or k141_2922_179. MetaNetX MNXR100238.
- Glycolate [extracellular space] <-> Glycolate [cytosol]. Glycolate transport via diffusion, no gene assigned. Rhea 29447, 29448; MetaNetX MNXR100333.
- Glycolate [extracellular space] + H+ [extracellular space] -> Glycolate [cytosol] + H+ [cytosol]. Glycolate transport via proton symport, reversible, encoded by k141_2757_316. Rhea 29411, 29412; MetaNetX MNXR100334.
- Glycine [extracellular space] + H+ [extracellular space] -> Glycine [cytosol] + H+ [cytosol]. Glycine reversible transport via proton symport, encoded by k141_3145_124. Rhea 28899, 28900; MetaNetX MNXR100368.
- Glycine [extracellular space] + Sodium [extracellular space] -> Glycine [cytosol] + Sodium [cytosol]. Glycine transport via sodium symport, encoded by k141_334_42. MetaNetX MNXR100351.
- Guanine [extracellular space] <-> Guanine [cytosol]. Guanine transport, encoded by k141_1198_134. MetaNetX MNXR100465.
- H2O [extracellular space] <-> H2O [cytosol]. H2O transport via diffusion, encoded by k141_1043_1 or k141_2922_179 (can also be spontaneous). Rhea 29667, 29668; MetaNetX MNXR98641.
- H+ [extracellular space] + Potassium [extracellular space] -> H+ [cytosol] + Potassium [cytosol]. Potassium reversible transport  via proton symport, encoded by k141_3538_45 or (k141_2922_285 and k141_3538_45) or (k141_3538_44 and k141_3538_45). Rhea 28490, 28491; MetaNetX MNXR100951.
- L-Lysine [extracellular space] <-> L-Lysine [cytosol]. LYStiDF, encoded by k141_333_84. MetaNetX MNXR101269.
- H+ [extracellular space] + L-Lactate [extracellular space] -> H+ [cytosol] + L-Lactate [cytosol]. L lactate reversible transport via proton symport, encoded by k141_2757_316. Rhea 29415, 29416; MetaNetX MNXR101277.
- H+ [extracellular space] + D-Mannose [extracellular space] -> H+ [cytosol] + D-Mannose [cytosol]. D mannose transport in via proton symport, encoded by k141_578_83. MetaNetX MNXR101403.
- Sodium [extracellular space] -> Sodium [cytosol]. Sodium transport (uniport), encoded by k141_2757_412 or k141_2922_179. Rhea 34963, 34964; MetaNetX MNXR101804.
- H+ [extracellular space] + Sodium [cytosol] -> H+ [cytosol] + Sodium [extracellular space]. Sodium proton antiporter  HNA is 11, encoded by k141_1373_11 or k141_2416_70 or k141_335_25 or k141_3467_78. Rhea 29419, 29420; MetaNetX MNXR101803.
- Ammonium [extracellular space] <-> Ammonium [cytosol]. Ammonia reversible transport, encoded by k141_2757_405. Rhea 28747, 28748; MetaNetX MNXR101950.
- Nitric oxide [extracellular space] <-> Nitric oxide [cytosol]. NO transport (diffusion), no gene assigned. MetaNetX MNXR101998.
- Octadecenoate (n-C18:1) [extracellular space] <-> Octadecenoate (n-C18:1) [cytosol]. Octadecenoate  n C181  transport in via uniport, no gene assigned. Rhea 33655, 33656; MetaNetX MNXR99110.
- Ornithine [extracellular space] <-> Ornithine [cytosol]. Ornithine transport via diffusion, encoded by k141_333_84. MetaNetX MNXR102223.
- Protoheme [extracellular space] <-> Protoheme [cytosol]. Heme transport, no gene assigned. MetaNetX MNXR102625.
- H+ [extracellular space] + Phosphate [extracellular space] -> H+ [cytosol] + Phosphate [cytosol]. Phosphate reversible transport via symport, encoded by k141_2757_311. Rhea 29939, 29940; MetaNetX MNXR102872.
- Sodium [extracellular space] + L-Proline [extracellular space] -> Sodium [cytosol] + L-Proline [cytosol]. Na+/Proline-L symporter, encoded by k141_2757_485. Rhea 28967, 28968; MetaNetX MNXR103197.
- H+ [extracellular space] + Spermidine [cytosol] -> H+ [cytosol] + Spermidine [extracellular space]. Spermidine transport in via proton antiport, encoded by k141_3257_1. Rhea 28735, 28736; MetaNetX MNXR104497.
- H+ [extracellular space] + Succinate [extracellular space] -> H+ [cytosol] + Succinate [cytosol]. Succinate transport via proton symport, encoded by k141_2757_414. MetaNetX MNXR104622.
- Thymine [extracellular space] <-> Thymine [cytosol]. Thymine reversible transport via facilated diffusion, encoded by k141_1198_134. MetaNetX MNXR104853.
- Uracil [extracellular space] <-> Uracil [cytosol]. Uracil transport via facilated diffusion, encoded by k141_1198_134 or k141_2757_88. Rhea 27318, 27319; MetaNetX MNXR105147.
- Urea [extracellular space] <-> Urea [cytosol]. Urea transport via facilitate diffusion, encoded by k141_2757_412 or k141_2922_179 or k141_2922_86. Rhea 32799, 32800; MetaNetX MNXR105156.
- D-Xylose [extracellular space] <-> D-Xylose [cytosol]. D xylose reversible transport, encoded by k141_3467_256 or k141_3467_421. MetaNetX MNXR105270.

Genes: k141_3145_124, k141_333_84, k141_334_42, k141_2105_21, k141_1763_2, k141_2105_96, k141_2757_316, k141_2757_306, k141_2757_446, k141_3691_237, k141_578_188, k141_75_2, k141_2757_164, k141_2922_179, k141_1198_134, k141_1043_1, k141_3538_45, k141_2922_285, k141_3538_44, k141_578_83, k141_2757_412, k141_1373_11, k141_2416_70, k141_335_25, k141_3467_78, k141_2757_405, k141_2757_311, k141_2757_485, k141_3257_1, k141_2757_414, k141_2757_88, k141_2922_86, k141_3467_256, k141_3467_421